UTI89 (PaulineGHG/aucomana): dTDP-L-daunosamine biosynthesis
Organism: an organism or community that the file does not name
3 reactions and 7 genes.

1. putative transferase (DTDPGLUCOSEPP-RXN)
   dTTP + H+ + α-D-glucopyranose 1-phosphate => dTDP-α-D-glucose + diphosphate  (cytosol)
   Genes: (UTI89_C4345 and UTI89_C2310) or (UTI89_C2310) or (UTI89_C4345) or (UTI89_C2241)

2. RfbB, subunit of dTDP-glucose 4,6-dehydratase (DTDPGLUCDEHYDRAT-RXN)
   dTDP-α-D-glucose => H2O + dTDP-4-dehydro-6-deoxy-α-D-glucopyranose  (cytosol)
   Genes: (UTI89_C2312) or (UTI89_C4344)

3. dTDP-4-dehydrorhamnose 3,5-epimerase (dTDP-4-keto-6-deoxyglucose 3,5-epimerase) (dTDP-L-rhamnose synthetase) (DTDPDEHYDRHAMEPIM-RXN)
   dTDP-4-dehydro-6-deoxy-α-D-glucopyranose => dTDP-4-dehydro-β-L-rhamnose  (cytosol)
   Genes: (UTI89_C2309) or (UTI89_C2317)